GCA_001025215.1 (dienerlab/2026_strain_course): reductive acetyl coenzyme A pathway I (homoacetogenic bacteria)
Organism: an organism or community that the file does not name
3 reactions and 2 genes.

1. Formate:tetrahydrofolate ligase (ADP-forming), EC 6.3.4.3
   ATP + Formate + Tetrahydrofolate → Phosphate + ADP + 10-Formyltetrahydrofolate  (cytosol)
   Genes: AP012330_1_171

2. 5,10-Methenyltetrahydrofolate 5-hydrolase(decyclizing), EC 3.5.4.9
   H2O + 5-10-Methenyltetrahydrofolate ⇌ H+ + 10-Formyltetrahydrofolate  (cytosol)
   Genes: AP012330_1_745

3. 5,10-methylenetetrahydrofolate:NADP+ oxidoreductase, EC 1.5.1.5
   NADP + 5-10-Methylenetetrahydrofolate ⇌ NADPH + 5-10-Methenyltetrahydrofolate  (cytosol)
   Genes: AP012330_1_745

Genes: AP012330_1_171, AP012330_1_745